One subsystem of Model Exported from COBRA Toolbox (emilpaulitz/PCM), a genome-scale metabolic model of an organism or community that the file does not name: 5 reactions and 10 genes.

1. L-tyrosine:2-oxoglutarate aminotransferase, EC 2.6.1.1, 2.6.1.9
   alpha-Ketoglutarate, 2-Oxoglutarate + H+, proton + L-Tyrosine ⇌ Glutamate + 3-(4-Hydroxyphenyl)pyruvate  (chloroplast)
   Genes: AT4G31990 or AT5G11520 or AT1G71920 or AT5G10330 or AT2G22250

2. 4-hydroxyphenylpyruvate:oxygen oxidoreductase (hydroxylating,decarboxylating); 1.13.11.27
   O2, oxygen + 3-(4-Hydroxyphenyl)pyruvate → CO2, carbon dioxide + Homogentisate  (chloroplast)
   Genes: AT1G06570

3. all-trans-nonaprenyl-diphosphate:homogentisate nonaprenyltransferase (decarboxylating); 2.5.1.117
   all-trans-Nonaprenyl diphosphate + Homogentisate ⇌ CO2, carbon dioxide + Diphosphate, Pyrophosphate + 3 H+, proton + 2-Methyl-6-solanyl-1,4-benzoquinol  (chloroplast)
   Genes: AT3G11945

4. geranylgeranyl-diphosphate:isopentenyl-diphosphate transtransferase (adding 5 isopentenyl units; 2.5.1.85
   3 H+, proton + 5 [PR0101] Isopentenyl_diphosphate + Geranylgeranyl_diphosphate → 5 Diphosphate, Pyrophosphate + all-trans-Nonaprenyl diphosphate  (chloroplast)
   Genes: AT1G17050 or AT1G78510

5. S-adenosyl-L-methionine:2-methyl-6-solanyl-1,4-benzoquinol C3-methyltransferase, EC 2.1.1.295
   S-Adenosylmethionine + 2-Methyl-6-solanyl-1,4-benzoquinol → Adenosylhomocysteine + H+, proton + Plastoquinol-9  (chloroplast)
   Genes: AT3G63410

Subsystem: Plastoquinone biosynthesis